Transport, periplasmatic in Escherichia coli 2860050 (part 2 of 6)
Subsystem of AGORA2 Escherichia coli 2860050, a genome-scale metabolic model of Escherichia coli 2860050, version 2.01. It holds 1158 reactions.

reaction | equation | compartment | EC | gene rule | PMID
ADOCBLabcpp: Adenosylcobalamin transport via ABC system, periplasmatic | Adenosylcobalamin [periplasm] + ATP [cytosol] + H2O [cytosol] -> Adenosylcobalamin [cytosol] + ADP [cytosol] + H+ [cytosol] + phosphate [cytosol] | several | - | - | -
CBLTDepp: Release of B12 by SIMPle Diffusion, periplasmatic | Adenosylcobalamin [cytosol] -> Adenosylcobalamin [periplasm] | several | - | - | -
AKGtex: 2-Oxoglutarate diffusion extracellular to periplasm | 2-Oxoglutarate [extracellular space] <-> 2-Oxoglutarate [periplasm] | several | - | - | -
AKGt2rpp: 2-oxoglutarate reversible transport via symport, periplasmatic | 2-Oxoglutarate [periplasm] + H+ [periplasm] <-> 2-Oxoglutarate [cytosol] + H+ [cytosol] | several | - | - | -
ALAASPtex: L-alanyl-L-aspartate diffusion extracellular to periplasm | L-alanyl-L-aspartate [extracellular space] <-> L-alanyl-L-aspartate [periplasm] | several | - | - | -
ALAASPabcpp: L-alanyl-L-aspartate transport via ABC system, periplasmatic | L-alanyl-L-aspartate [periplasm] + ATP [cytosol] + H2O [cytosol] -> ADP [cytosol] + L-alanyl-L-aspartate [cytosol] + H+ [cytosol] + phosphate [cytosol] | several | - | - | -
ALAGLNtex: L-alanyl-L-glutamine diffusion extracellular to periplasm | L-alanyl-L-glutamine [extracellular space] <-> L-alanyl-L-glutamine [periplasm] | several | - | - | -
ALAGLNabcpp: L-alanyl-L-glutamine transport via ABC system, periplasmatic | L-alanyl-L-glutamine [periplasm] + ATP [cytosol] + H2O [cytosol] -> ADP [cytosol] + L-alanyl-L-glutamine [cytosol] + H+ [cytosol] + phosphate [cytosol] | several | - | - | -
ALAGLUtex: L-alanyl-L-glutamate diffusion extracellular to periplasm | L-alanyl-L-glutamate [extracellular space] <-> L-alanyl-L-glutamate [periplasm] | several | - | - | -
ALAGLUabcpp: L-alanyl-L-glutamate transport via ABC system, periplasmatic | L-alanyl-L-glutamate [periplasm] + ATP [cytosol] + H2O [cytosol] -> ADP [cytosol] + L-alanyl-L-glutamate [cytosol] + H+ [cytosol] + phosphate [cytosol] | several | - | - | -
ALAGLYtex: L-alanylglycine diffusion extracellular to periplasm | L-alanylglycine [extracellular space] <-> L-alanylglycine [periplasm] | several | - | - | -
ALAGLYabcpp: L-alanylglycine transport via ABC system, periplasmatic | L-alanylglycine [periplasm] + ATP [cytosol] + H2O [cytosol] -> ADP [cytosol] + L-alanylglycine [cytosol] + H+ [cytosol] + phosphate [cytosol] | several | - | - | -
ALAHIStex: L-alanyl-L-histidine diffusion extracellular to periplasm | L-alanyl-L-histidine [extracellular space] <-> L-alanyl-L-histidine [periplasm] | several | - | - | -
ALAHISabcpp: L-alanyl-L-histidine transport via ABC system, periplasmatic | L-alanyl-L-histidine [periplasm] + ATP [cytosol] + H2O [cytosol] -> ADP [cytosol] + L-alanyl-L-histidine [cytosol] + H+ [cytosol] + phosphate [cytosol] | several | - | - | -
ALALEUtex: L-alanyl-L-leucine diffusion extracellular to periplasm | L-alanyl-L-leucine [extracellular space] <-> L-alanyl-L-leucine [periplasm] | several | - | - | -
ALALEUabcpp: L-alanyl-L-leucine transport via ABC system, periplasmatic | L-alanyl-L-leucine [periplasm] + ATP [cytosol] + H2O [cytosol] -> ADP [cytosol] + L-alanyl-L-leucine [cytosol] + H+ [cytosol] + phosphate [cytosol] | several | - | - | -
ALATHRtex: L-alanyl-L-threonine diffusion extracellular to periplasm | L-alanyl-L-threonine [extracellular space] <-> L-alanyl-L-threonine [periplasm] | several | - | - | -
ALATHRabcpp: L-alanyl-L-threonine transport via ABC system, periplasmatic | L-alanyl-L-threonine [periplasm] + ATP [cytosol] + H2O [cytosol] -> ADP [cytosol] + L-alanyl-L-threonine [cytosol] + H+ [cytosol] + phosphate [cytosol] | several | - | - | -
ALA_Dtex: D-alanine diffusion extracellular to periplasm | D-alanine [extracellular space] <-> D-alanine [periplasm] | several | - | - | -
DALAt2rpp: D-Alanine Transport via Proton Symport, periplasmatic | D-alanine [periplasm] + H+ [periplasm] <-> D-alanine [cytosol] + H+ [cytosol] | several | - | - | -
ALA_Ltex: L-alanine diffusion extracellular to periplasm | L-alanine [extracellular space] <-> L-alanine [periplasm] | several | - | - | -
ALAPAT4tepp: Transport of Alanine via Pat4, periplasmatic | L-alanine [periplasm] <-> L-alanine [cytosol] | several | - | - | -
ALAt2pp: L-alanine transport in via proton symport, periplasmatic | L-alanine [periplasm] + H+ [periplasm] -> L-alanine [cytosol] + H+ [cytosol] | several | - | - | -
ALLTNtex: Allantoin diffusion extracellular to periplasm | Allantoin [extracellular space] <-> Allantoin [periplasm] | several | - | - | -
ALLTNt2rpp: Allatoin transport in via proton symport, periplasmatic | Allantoin [periplasm] + H+ [periplasm] <-> Allantoin [cytosol] + H+ [cytosol] | several | - | - | -
ALPZ_4OH_GLCtex: 4-Hydroxyalprazolam Glucuronide diffusion extracellular to periplasm | 4-Hydroxyalprazolam Glucuronide [extracellular space] <-> 4-Hydroxyalprazolam Glucuronide [periplasm] | several | - | - | -
ALPZ_4OH_GLCt2pp: Glucuronate transport in via proton symport 4-Hydroxyalprazolam Glucuronide, periplasmatic | 4-Hydroxyalprazolam Glucuronide [periplasm] + H+ [periplasm] -> 4-Hydroxyalprazolam Glucuronide [cytosol] + H+ [cytosol] | several | - | - | -
ALPZ_4OHtepp: beta-glucuronidase reaction product export 4-Hydroxyalprazolam, periplasmatic | 4-Hydroxyalprazolam [cytosol] -> 4-Hydroxyalprazolam [periplasm] | several | - | - | -
ALPZ_4OHtex: 4-Hydroxyalprazolam diffusion extracellular to periplasm | 4-Hydroxyalprazolam [extracellular space] <-> 4-Hydroxyalprazolam [periplasm] | several | - | - | -
ALPZ_AOH_GLCtex: Alpha-Hydroxyalprazolam Glucuronide diffusion extracellular to periplasm | Alpha-Hydroxyalprazolam Glucuronide [extracellular space] <-> Alpha-Hydroxyalprazolam Glucuronide [periplasm] | several | - | - | -
ALPZ_AOH_GLCt2pp: Glucuronate transport in via proton symport Alpha-Hydroxyalprazolam Glucuronide, periplasmatic | Alpha-Hydroxyalprazolam Glucuronide [periplasm] + H+ [periplasm] -> Alpha-Hydroxyalprazolam Glucuronide [cytosol] + H+ [cytosol] | several | - | - | -
ALPZ_AOHtepp: beta-glucuronidase reaction product export Alpha-Hydroxyalprazolam, periplasmatic | Alpha-Hydroxyalprazolam [cytosol] -> Alpha-Hydroxyalprazolam [periplasm] | several | - | - | -
ALPZ_AOHtex: Alpha-Hydroxyalprazolam diffusion extracellular to periplasm | Alpha-Hydroxyalprazolam [extracellular space] <-> Alpha-Hydroxyalprazolam [periplasm] | several | - | - | -
AM14_GLCtex: Desmethylalfentanil Glucuronide (AM14 Glucuronide) diffusion extracellular to periplasm | Desmethylalfentanil Glucuronide (AM14 Glucuronide) [extracellular space] <-> Desmethylalfentanil Glucuronide (AM14 Glucuronide) [periplasm] | several | - | - | -
AM14_GLCt2pp: Glucuronate transport in via proton symport Desmethylalfentanil Glucuronide (AM14 Glucuronide), periplasmatic | Desmethylalfentanil Glucuronide (AM14 Glucuronide) [periplasm] + H+ [periplasm] -> Desmethylalfentanil Glucuronide (AM14 Glucuronide) [cytosol] + H+ [cytosol] | several | - | - | -
AM14tepp: beta-glucuronidase reaction product export Desmethylalfentanil (AM14), periplasmatic | Desmethylalfentanil (AM14) [cytosol] -> Desmethylalfentanil (AM14) [periplasm] | several | - | - | -
AM14tex: Desmethylalfentanil (AM14) diffusion extracellular to periplasm | Desmethylalfentanil (AM14) [extracellular space] <-> Desmethylalfentanil (AM14) [periplasm] | several | - | - | -
AM1CCStepp: beta-glucuronidase reaction product export AM1c (cyclosporine), periplasmatic | AM1c (cyclosporine) [cytosol] -> AM1c (cyclosporine) [periplasm] | several | - | - | -
AM1CCStex: AM1c (cyclosporine) diffusion extracellular to periplasm | AM1c (cyclosporine) [extracellular space] <-> AM1c (cyclosporine) [periplasm] | several | - | - | -
AM1CGLCtex: AM1c-glucuronide (cyclosporine) diffusion extracellular to periplasm | AM1c-glucuronide (cyclosporine) [extracellular space] <-> AM1c-glucuronide (cyclosporine) [periplasm] | several | - | - | -
AM1CGLCt2pp: Glucuronate transport in via proton symport AM1c-glucuronide (cyclosporine), periplasmatic | AM1c-glucuronide (cyclosporine) [periplasm] + H+ [periplasm] -> AM1c-glucuronide (cyclosporine) [cytosol] + H+ [cytosol] | several | - | - | -
AM5_GLCtex: N-(4-Hydroxyphenyl)Propanamide Glucuronide (AM5 Glucuronide) diffusion extracellular to periplasm | N-(4-Hydroxyphenyl)Propanamide Glucuronide (AM5 Glucuronide) [extracellular space] <-> N-(4-Hydroxyphenyl)Propanamide Glucuronide (AM5 Glucuronide) [periplasm] | several | - | - | -
AM5_GLCt2pp: Glucuronate transport in via proton symport N-(4-Hydroxyphenyl)Propanamide Glucuronide (AM5 Glucuronide), periplasmatic | N-(4-Hydroxyphenyl)Propanamide Glucuronide (AM5 Glucuronide) [periplasm] + H+ [periplasm] -> N-(4-Hydroxyphenyl)Propanamide Glucuronide (AM5 Glucuronide) [cytosol] + H+ [cytosol] | several | - | - | -
AM5tepp: beta-glucuronidase reaction product export N-(4-Hydroxyphenyl)Propanamide (AM5), periplasmatic | N-(4-Hydroxyphenyl)Propanamide (AM5) [cytosol] -> N-(4-Hydroxyphenyl)Propanamide (AM5) [periplasm] | several | - | - | -
AM5tex: N-(4-Hydroxyphenyl)Propanamide (AM5) diffusion extracellular to periplasm | N-(4-Hydroxyphenyl)Propanamide (AM5) [extracellular space] <-> N-(4-Hydroxyphenyl)Propanamide (AM5) [periplasm] | several | - | - | -
AM6_GLCtex: Desmethylnoralfentanil Glucuronide (AM6 Glucuronide) diffusion extracellular to periplasm | Desmethylnoralfentanil Glucuronide (AM6 Glucuronide) [extracellular space] <-> Desmethylnoralfentanil Glucuronide (AM6 Glucuronide) [periplasm] | several | - | - | -
AM6_GLCt2pp: Glucuronate transport in via proton symport Desmethylnoralfentanil Glucuronide (AM6 Glucuronide), periplasmatic | Desmethylnoralfentanil Glucuronide (AM6 Glucuronide) [periplasm] + H+ [periplasm] -> Desmethylnoralfentanil Glucuronide (AM6 Glucuronide) [cytosol] + H+ [cytosol] | several | - | - | -
AM6tepp: beta-glucuronidase reaction product export Desmethylnoralfentanil (AM6), periplasmatic | Desmethylnoralfentanil (AM6) [cytosol] -> Desmethylnoralfentanil (AM6) [periplasm] | several | - | - | -
AM6tex: Desmethylnoralfentanil (AM6) diffusion extracellular to periplasm | Desmethylnoralfentanil (AM6) [extracellular space] <-> Desmethylnoralfentanil (AM6) [periplasm] | several | - | - | -
AMIO_C_GLCtex: Carboxylamiodarone Glucuronide (M19) diffusion extracellular to periplasm | Carboxylamiodarone Glucuronide (M19) [extracellular space] <-> Carboxylamiodarone Glucuronide (M19) [periplasm] | several | - | - | -
AMIO_C_GLCt2pp: Glucuronate transport in via proton symport Carboxylamiodarone Glucuronide (M19), periplasmatic | Carboxylamiodarone Glucuronide (M19) [periplasm] + H+ [periplasm] -> Carboxylamiodarone Glucuronide (M19) [cytosol] + H+ [cytosol] | several | - | - | -
AMIO_Ctepp: beta-glucuronidase reaction product export Carboxylamiodarone (M12), periplasmatic | Carboxylamiodarone (M12) [cytosol] -> Carboxylamiodarone (M12) [periplasm] | several | - | - | -
AMIO_Ctex: Carboxylamiodarone (M12) diffusion extracellular to periplasm | Carboxylamiodarone (M12) [extracellular space] <-> Carboxylamiodarone (M12) [periplasm] | several | - | - | -
AMIO_GLCtex: Amiodarone Glucuronide (M16) diffusion extracellular to periplasm | Amiodarone Glucuronide (M16) [extracellular space] <-> Amiodarone Glucuronide (M16) [periplasm] | several | - | - | -
AMIO_GLCt2pp: Glucuronate transport in via proton symport Amiodarone Glucuronide (M16), periplasmatic | Amiodarone Glucuronide (M16) [periplasm] + H+ [periplasm] -> Amiodarone Glucuronide (M16) [cytosol] + H+ [cytosol] | several | - | - | -
AMIOtepp: beta-glucuronidase reaction product export Amiodarone, periplasmatic | Amiodarone [cytosol] -> Amiodarone [periplasm] | several | - | - | -
AMIOtex: Amiodarone diffusion extracellular to periplasm | Amiodarone [extracellular space] <-> Amiodarone [periplasm] | several | - | - | -
AMNTD_M6_GLCtex: Amantadine M6 Glucuronide diffusion extracellular to periplasm | Amantadine M6 Glucuronide [extracellular space] <-> Amantadine M6 Glucuronide [periplasm] | several | - | - | -
AMNTD_M6_GLCt2pp: Glucuronate transport in via proton symport Amantadine M6 Glucuronide, periplasmatic | Amantadine M6 Glucuronide [periplasm] + H+ [periplasm] -> Amantadine M6 Glucuronide [cytosol] + H+ [cytosol] | several | - | - | -
AMNTD_M6tepp: beta-glucuronidase reaction product export Oxidation Product Of M3 M6, periplasmatic | Oxidation Product Of M3 M6 [cytosol] -> Oxidation Product Of M3 M6 [periplasm] | several | - | - | -
AMNTD_M6tex: Oxidation Product Of M3 M6 diffusion extracellular to periplasm | Oxidation Product Of M3 M6 [extracellular space] <-> Oxidation Product Of M3 M6 [periplasm] | several | - | - | -
AMN_B_GLY_GLCtex: 4-Aminobenzoylglycine Glucuronide diffusion extracellular to periplasm | 4-Aminobenzoylglycine Glucuronide [extracellular space] <-> 4-Aminobenzoylglycine Glucuronide [periplasm] | several | - | - | -
AMN_B_GLY_GLCt2pp: Glucuronate transport in via proton symport 4-Aminobenzoylglycine Glucuronide, periplasmatic | 4-Aminobenzoylglycine Glucuronide [periplasm] + H+ [periplasm] -> 4-Aminobenzoylglycine Glucuronide [cytosol] + H+ [cytosol] | several | - | - | -
AMN_B_GLYtepp: beta-glucuronidase reaction product export 4-Aminobenzoylglycine, periplasmatic | 4-Aminobenzoylglycine [cytosol] -> 4-Aminobenzoylglycine [periplasm] | several | - | - | -
AMN_B_GLYtex: 4-Aminobenzoylglycine diffusion extracellular to periplasm | 4-Aminobenzoylglycine [extracellular space] <-> 4-Aminobenzoylglycine [periplasm] | several | - | - | -
ANZPtex: 7-Amino Nitrozepam diffusion extracellular to periplasm | 7-Amino Nitrozepam [extracellular space] <-> 7-Amino Nitrozepam [periplasm] | several | - | - | -
ARAB_Ltex: L-arabinose diffusion extracellular to periplasm | L-arabinose [extracellular space] <-> L-arabinose [periplasm] | several | - | - | -
ARBabcpp: L-arabinose transport via ABC system, periplasmatic | L-arabinose [periplasm] + ATP [cytosol] + H2O [cytosol] -> ADP [cytosol] + L-arabinose [cytosol] + H+ [cytosol] + phosphate [cytosol] | several | 3.6.3.17 | - | -
ARBt2rpp: L-arabinose transport via proton symport, periplasmatic | L-arabinose [periplasm] + H+ [periplasm] <-> L-arabinose [cytosol] + H+ [cytosol] | several | - | - | -
ARBTtex: Arbutin diffusion extracellular to periplasm | Arbutin [extracellular space] <-> Arbutin [periplasm] | several | - | - | -
ARBTptspp: arbutin transport via PEP:Pyr PTS, periplasmatic | Arbutin [periplasm] + Phosphoenolpyruvate [cytosol] -> Arbutin 6-phosphate [cytosol] + Pyruvate [cytosol] | several | - | - | -
ARG_Ltex: L-arginine diffusion extracellular to periplasm | L-arginine [extracellular space] <-> L-arginine [periplasm] | several | - | - | -
r1667pp: Y+Lat2 Utilized Transport, periplasmatic | L-arginine [periplasm] + Ornithine [cytosol] <-> L-arginine [cytosol] + Ornithine [periplasm] | several | - | - | -
ORNabcpp: ornithine transport via ABC system, periplasmatic | ATP [cytosol] + H2O [cytosol] + Ornithine [periplasm] -> ADP [cytosol] + H+ [cytosol] + Ornithine [cytosol] + phosphate [cytosol] | several | 3.6.3.21 | - | -
PTRCORNt7pp: putrescine/ornithine antiporter, periplasmatic | Ornithine [cytosol] + Putrescine [periplasm] <-> Ornithine [periplasm] + Putrescine [cytosol] | several | - | - | -
ORNtex: Ornithine diffusion extracellular to periplasm | Ornithine [extracellular space] <-> Ornithine [periplasm] | several | - | - | -
PTRCtex2pp: putrescine excretion (cytosol to extracellular), periplasmatic | Putrescine [cytosol] -> Putrescine [periplasm] | several | - | - | -
PTRCabcpp: Putrescine-ABC transport, periplasmatic | ATP [cytosol] + H2O [cytosol] + Putrescine [periplasm] -> ADP [cytosol] + H+ [cytosol] + phosphate [cytosol] + Putrescine [cytosol] | several | 3.6.3.31 | - | -
PTRCt2pp: putrescine transport in via proton symport, periplasmatic | H+ [periplasm] + Putrescine [periplasm] -> H+ [cytosol] + Putrescine [cytosol] | several | - | - | -
PTRCtex: Putrescine diffusion extracellular to periplasm | Putrescine [extracellular space] <-> Putrescine [periplasm] | several | - | - | -
ASN_Ltex: L-asparagine diffusion extracellular to periplasm | L-asparagine [extracellular space] <-> L-asparagine [periplasm] | several | - | - | -
ASNt2rpp: L-asparagine reversible transport via proton symport, periplasmatic | L-asparagine [periplasm] + H+ [periplasm] <-> L-asparagine [cytosol] + H+ [cytosol] | several | - | - | -
ASO3tex: arsenite diffusion extracellular to periplasm | arsenite [extracellular space] <-> arsenite [periplasm] | several | - | - | -
ASO3tpp: arsenite transport via diffusion, periplasmatic | arsenite [periplasm] <-> arsenite [cytosol] | several | - | - | -
ASO4tex: arsenate diffusion extracellular to periplasm | arsenate [extracellular space] <-> arsenate [periplasm] | several | - | - | -
ASO4tpp: Arsenate transport via permease, periplasmatic | arsenate [periplasm] <-> arsenate [cytosol] | several | - | - | -
ASP_Ltex: L-aspartate diffusion extracellular to periplasm | L-aspartate [extracellular space] <-> L-aspartate [periplasm] | several | - | - | -
ASPabcpp: L-aspartate transport via ABC system, periplasmatic | L-aspartate [periplasm] + ATP [cytosol] + H2O [cytosol] -> ADP [cytosol] + L-aspartate [cytosol] + H+ [cytosol] + phosphate [cytosol] | several | 3.6.3.21 | - | -
ASPt2_2ipp: Aspartate transport via proton symport (2 H) irreversible, periplasmatic | L-aspartate [periplasm] + 2 H+ [periplasm] -> L-aspartate [cytosol] + 2 H+ [cytosol] | several | - | - | -
ASPt2_3pp: L-asparate transport via proton symport (3 H), periplasmatic | L-aspartate [periplasm] + 3 H+ [periplasm] -> L-aspartate [cytosol] + 3 H+ [cytosol] | several | - | - | -
ATVACIDtepp: beta-glucuronidase reaction product export atorvastatin-acid, periplasmatic | atorvastatin-acid [cytosol] -> atorvastatin-acid [periplasm] | several | - | - | -
ATVACIDtex: atorvastatin-acid diffusion extracellular to periplasm | atorvastatin-acid [extracellular space] <-> atorvastatin-acid [periplasm] | several | - | - | -
ATVACYLGLUCtex: atorvastatin-acyl-glucuronide / G2 diffusion extracellular to periplasm | atorvastatin-acyl-glucuronide / G2 [extracellular space] <-> atorvastatin-acyl-glucuronide / G2 [periplasm] | several | - | - | -
ATVACYLGLUCt2pp: Glucuronate transport in via proton symport atorvastatin-acyl-glucuronide / G2, periplasmatic | atorvastatin-acyl-glucuronide / G2 [periplasm] + H+ [periplasm] -> atorvastatin-acyl-glucuronide / G2 [cytosol] + H+ [cytosol] | several | - | - | -
ATVETHGLUCtex: atorvastatin-ether-glucuronide -G1 diffusion extracellular to periplasm | atorvastatin-ether-glucuronide -G1 [extracellular space] <-> atorvastatin-ether-glucuronide -G1 [periplasm] | several | - | - | -
ATVETHGLUCt2pp: Glucuronate transport in via proton symport atorvastatin-ether-glucuronide -G1, periplasmatic | atorvastatin-ether-glucuronide -G1 [periplasm] + H+ [periplasm] -> atorvastatin-ether-glucuronide -G1 [cytosol] + H+ [cytosol] | several | - | - | -
ATVLACGLUCtex: atorvastatin-lactone-ether-glucuronide / G3 diffusion extracellular to periplasm | atorvastatin-lactone-ether-glucuronide / G3 [extracellular space] <-> atorvastatin-lactone-ether-glucuronide / G3 [periplasm] | several | - | - | -
ATVLACGLUCt2pp: Glucuronate transport in via proton symport atorvastatin-lactone-ether-glucuronide / G3, periplasmatic | atorvastatin-lactone-ether-glucuronide / G3 [periplasm] + H+ [periplasm] -> atorvastatin-lactone-ether-glucuronide / G3 [cytosol] + H+ [cytosol] | several | - | - | -
ATVLACtepp: beta-glucuronidase reaction product export atorvastatin-lactone, periplasmatic | atorvastatin-lactone [cytosol] -> atorvastatin-lactone [periplasm] | several | - | - | -
ATVLACtex: atorvastatin-lactone diffusion extracellular to periplasm | atorvastatin-lactone [extracellular space] <-> atorvastatin-lactone [periplasm] | several | - | - | -
BHPM_GLCtex: Bis-(P-Hydroxy-Phenyl)-Pyridyl-2-Methane Glucuronide diffusion extracellular to periplasm | Bis-(P-Hydroxy-Phenyl)-Pyridyl-2-Methane Glucuronide [extracellular space] <-> Bis-(P-Hydroxy-Phenyl)-Pyridyl-2-Methane Glucuronide [periplasm] | several | - | - | -
BHPM_GLCt2pp: Glucuronate transport in via proton symport Bis-(P-Hydroxy-Phenyl)-Pyridyl-2-Methane Glucuronide, periplasmatic | Bis-(P-Hydroxy-Phenyl)-Pyridyl-2-Methane Glucuronide [periplasm] + H+ [periplasm] -> Bis-(P-Hydroxy-Phenyl)-Pyridyl-2-Methane Glucuronide [cytosol] + H+ [cytosol] | several | - | - | -
BHPMtepp: beta-glucuronidase reaction product export (Bis-(P-Hydroxyphenyl)-Pyridyl-2-Methane, periplasmatic | (Bis-(P-Hydroxyphenyl)-Pyridyl-2-Methane [cytosol] -> (Bis-(P-Hydroxyphenyl)-Pyridyl-2-Methane [periplasm] | several | - | - | -
BHPMtex: (Bis-(P-Hydroxyphenyl)-Pyridyl-2-Methane diffusion extracellular to periplasm | (Bis-(P-Hydroxyphenyl)-Pyridyl-2-Methane [extracellular space] <-> (Bis-(P-Hydroxyphenyl)-Pyridyl-2-Methane [periplasm] | several | - | - | -
BILR_355tepp: beta-glucuronidase reaction product export BILR 355, periplasmatic | BILR 355 [cytosol] -> BILR 355 [periplasm] | several | - | - | -
BILR_355tex: BILR 355 diffusion extracellular to periplasm | BILR 355 [extracellular space] <-> BILR 355 [periplasm] | several | - | - | -
BILR_M10tex: BILR M10 diffusion extracellular to periplasm | BILR M10 [extracellular space] <-> BILR M10 [periplasm] | several | - | - | -
BILR_M10t2pp: Glucuronate transport in via proton symport BILR M10, periplasmatic | BILR M10 [periplasm] + H+ [periplasm] -> BILR M10 [cytosol] + H+ [cytosol] | several | - | - | -
BILR_M12tex: BILR M12 diffusion extracellular to periplasm | BILR M12 [extracellular space] <-> BILR M12 [periplasm] | several | - | - | -
BILR_M12t2pp: Glucuronate transport in via proton symport BILR M12, periplasmatic | BILR M12 [periplasm] + H+ [periplasm] -> BILR M12 [cytosol] + H+ [cytosol] | several | - | - | -
BILR_M14tepp: beta-glucuronidase reaction product export BILR M14, periplasmatic | BILR M14 [cytosol] -> BILR M14 [periplasm] | several | - | - | -
BILR_M14tex: BILR M14 diffusion extracellular to periplasm | BILR M14 [extracellular space] <-> BILR M14 [periplasm] | several | - | - | -
BILR_M15tex: BILR M15 diffusion extracellular to periplasm | BILR M15 [extracellular space] <-> BILR M15 [periplasm] | several | - | - | -
BILR_M15t2pp: Glucuronate transport in via proton symport BILR M15, periplasmatic | BILR M15 [periplasm] + H+ [periplasm] -> BILR M15 [cytosol] + H+ [cytosol] | several | - | - | -
BILR_M16tex: BILR M16 diffusion extracellular to periplasm | BILR M16 [extracellular space] <-> BILR M16 [periplasm] | several | - | - | -
BILR_M16t2pp: Glucuronate transport in via proton symport BILR M16, periplasmatic | BILR M16 [periplasm] + H+ [periplasm] -> BILR M16 [cytosol] + H+ [cytosol] | several | - | - | -
BILR_M7tepp: beta-glucuronidase reaction product export BILR M7, periplasmatic | BILR M7 [cytosol] -> BILR M7 [periplasm] | several | - | - | -
BILR_M7tex: BILR M7 diffusion extracellular to periplasm | BILR M7 [extracellular space] <-> BILR M7 [periplasm] | several | - | - | -
BSN_GLCtex: Bosentan Glucuronide diffusion extracellular to periplasm | Bosentan Glucuronide [extracellular space] <-> Bosentan Glucuronide [periplasm] | several | - | - | -
BSN_GLCt2pp: Glucuronate transport in via proton symport Bosentan Glucuronide, periplasmatic | Bosentan Glucuronide [periplasm] + H+ [periplasm] -> Bosentan Glucuronide [cytosol] + H+ [cytosol] | several | - | - | -
BSNtepp: beta-glucuronidase reaction product export Bosentan, periplasmatic | Bosentan [cytosol] -> Bosentan [periplasm] | several | - | - | -
BSNtex: Bosentan diffusion extracellular to periplasm | Bosentan [extracellular space] <-> Bosentan [periplasm] | several | - | - | -
BTNtex: Biotin diffusion extracellular to periplasm | Biotin [extracellular space] <-> Biotin [periplasm] | several | - | - | -
BTNT5rpp: Biotin uptake via permease (reversible), periplasmatic | Biotin [periplasm] <-> Biotin [cytosol] | several | - | - | -
BUTSO3tex: butanesulfonate diffusion extracellular to periplasm | butanesulfonate [extracellular space] <-> butanesulfonate [periplasm] | several | - | - | -
BUTSO3abcpp: butanesulfonate transport via ABC system, periplasmatic | ATP [cytosol] + butanesulfonate [periplasm] + H2O [cytosol] -> ADP [cytosol] + butanesulfonate [cytosol] + H+ [cytosol] + phosphate [cytosol] | several | - | - | -
BZAMt2rpp: Benzamide transport via proton symport, periplasm | Benzamide [periplasm] + H+ [periplasm] <-> Benzamide [cytosol] + H+ [cytosol] | several | - | - | -
BZ_GLCtex: Benzoic Acid Glucuronide diffusion extracellular to periplasm | Benzoic Acid Glucuronide [extracellular space] <-> Benzoic Acid Glucuronide [periplasm] | several | - | - | -
BZ_GLCt2pp: Glucuronate transport in via proton symport Benzoic Acid Glucuronide, periplasmatic | Benzoic Acid Glucuronide [periplasm] + H+ [periplasm] -> Benzoic Acid Glucuronide [cytosol] + H+ [cytosol] | several | - | - | -
BZtepp: beta-glucuronidase reaction product export Benzoate, periplasmatic | benzoate [cytosol] -> benzoate [periplasm] | several | - | - | -
BZtex: benzoate diffusion extracellular to periplasm | benzoate [extracellular space] <-> benzoate [periplasm] | several | - | - | -
C02528tex: chenodeoxycholate diffusion extracellular to periplasm | chenodeoxycholate [extracellular space] <-> chenodeoxycholate [periplasm] | several | - | - | -
BIACt2pp: Bile acid transport, chenodeoxycholate, periplasmatic | chenodeoxycholate [periplasm] + H+ [periplasm] <-> chenodeoxycholate [cytosol] + H+ [cytosol] | several | - | - | -
CA2tex: calcium(2+) diffusion extracellular to periplasm | calcium(2+) [extracellular space] <-> calcium(2+) [periplasm] | several | 3.6.3.8 | - | -
CAt4ipp: Calcium transport via proton antiport, irreversible, periplasmatic | calcium(2+) [periplasm] + H+ [cytosol] -> calcium(2+) [cytosol] + H+ [periplasm] | several | - | - | -
CARIBUPGLU_Stex: S-carboxy ibuprofen glucuronide diffusion extracellular to periplasm | S-carboxy ibuprofen glucuronide [extracellular space] <-> S-carboxy ibuprofen glucuronide [periplasm] | several | - | - | -
CARIBUPGLU_St2pp: Glucuronate transport in via proton symport (in),S-carboxy ibuprofen glucuronide, periplasmatic | S-carboxy ibuprofen glucuronide [periplasm] + H+ [periplasm] -> S-carboxy ibuprofen glucuronide [cytosol] + H+ [cytosol] | several | - | - | -
CARIBUP_Stepp: beta-glucuronidase reaction product export,S-carboxy ibuprofen, periplasmatic | S-carboxy ibuprofen [cytosol] -> S-carboxy ibuprofen [periplasm] | several | - | - | -
CARIBUP_Stex: S-carboxy ibuprofen diffusion extracellular to periplasm | S-carboxy ibuprofen [extracellular space] <-> S-carboxy ibuprofen [periplasm] | several | - | - | -
CBL1tex: Cob(I)alamin diffusion extracellular to periplasm | Cob(I)alamin [extracellular space] <-> Cob(I)alamin [periplasm] | several | - | - | -
CBL1abcpp: Cob(1)alamin transport via ABC system, periplasmatic | ATP [cytosol] + Cob(I)alamin [periplasm] + H2O [cytosol] -> ADP [cytosol] + Cob(I)alamin [cytosol] + H+ [cytosol] + phosphate [cytosol] | several | 3.6.3.33 | - | -
CBl1tepp: Cobalamin secretion, periplasmatic | Cob(I)alamin [cytosol] -> Cob(I)alamin [periplasm] | several | - | - | -
CBL2tex: Cob(II)alamin diffusion extracellular to periplasm | Cob(II)alamin [extracellular space] <-> Cob(II)alamin [periplasm] | several | - | - | -
CBL2abcpp: Cob(II)alamin transport via ABC system, periplasmatic | ATP [cytosol] + Cob(II)alamin [periplasm] + H2O [cytosol] -> ADP [cytosol] + Cob(II)alamin [cytosol] + H+ [cytosol] + phosphate [cytosol] | several | - | - | -
CBZ_GLCtex: Carbamazepine Glucuronide diffusion extracellular to periplasm | Carbamazepine Glucuronide [extracellular space] <-> Carbamazepine Glucuronide [periplasm] | several | - | - | -
CBZ_GLCt2pp: Glucuronate transport in via proton symport Carbamazepine Glucuronide, periplasmatic | Carbamazepine Glucuronide [periplasm] + H+ [periplasm] -> Carbamazepine Glucuronide [cytosol] + H+ [cytosol] | several | - | - | -
CBZtepp: beta-glucuronidase reaction product export Carbamazepine, periplasmatic | Carbamazepine [cytosol] -> Carbamazepine [periplasm] | several | - | - | -
CBZtex: Carbamazepine diffusion extracellular to periplasm | Carbamazepine [extracellular space] <-> Carbamazepine [periplasm] | several | - | - | -
CD2abc1pp: cadmium transport out via ABC system, periplasmatic | ATP [cytosol] + Cadmium [cytosol] + H2O [cytosol] -> ADP [cytosol] + Cadmium [periplasm] + H+ [cytosol] + phosphate [cytosol] | several | - | - | -
CD2tex: Cadmium diffusion extracellular to periplasm | Cadmium [extracellular space] <-> Cadmium [periplasm] | several | - | - | -
CD6168_GLCtex: CD6168 Glucuronide diffusion extracellular to periplasm | CD6168 Glucuronide [extracellular space] <-> CD6168 Glucuronide [periplasm] | several | - | - | -
CD6168_GLCt2pp: Glucuronate transport in via proton symport CD6168 Glucuronide, periplasmatic | CD6168 Glucuronide [periplasm] + H+ [periplasm] -> CD6168 Glucuronide [cytosol] + H+ [cytosol] | several | - | - | -
CD6168tepp: beta-glucuronidase reaction product export CD6168, periplasmatic | CD6168 [cytosol] -> CD6168 [periplasm] | several | - | - | -
CD6168tex: CD6168 diffusion extracellular to periplasm | CD6168 [extracellular space] <-> CD6168 [periplasm] | several | - | - | -
CELLBtex: cellobiose diffusion extracellular to periplasm | cellobiose [extracellular space] <-> cellobiose [periplasm] | several | - | - | -
CELBptspp: cellobiose transport via PEPPyr PTS, periplasmatic | cellobiose [periplasm] + Phosphoenolpyruvate [cytosol] -> 6-Phospho-beta-D-glucosyl-(1,4)-D-glucose [cytosol] + Pyruvate [cytosol] | several | - | - | -
CGLYtex: L-cysteinylglycine diffusion extracellular to periplasm | L-cysteinylglycine [extracellular space] <-> L-cysteinylglycine [periplasm] | several | - | - | -
CGLYabcpp: L-cysteinylglycine transport via ABC system, periplasmatic | ATP [cytosol] + L-cysteinylglycine [periplasm] + H2O [cytosol] -> ADP [cytosol] + L-cysteinylglycine [cytosol] + H+ [cytosol] + phosphate [cytosol] | several | - | - | -
CHLPHNCL_GLCtex: Chloramphenicol 3-Glucuronide diffusion extracellular to periplasm | Chloramphenicol 3-Glucuronide [extracellular space] <-> Chloramphenicol 3-Glucuronide [periplasm] | several | - | - | -
CHLPHNCL_GLCt2pp: Glucuronate transport in via proton symport Chloramphenicol 3-Glucuronide, periplasmatic | Chloramphenicol 3-Glucuronide [periplasm] + H+ [periplasm] -> Chloramphenicol 3-Glucuronide [cytosol] + H+ [cytosol] | several | - | - | -
CHLPHNCLtepp: beta-glucuronidase reaction product export Chloramphenicol, periplasmatic | Chloramphenicol [cytosol] -> Chloramphenicol [periplasm] | several | - | - | -
CHLPHNCLtex: Chloramphenicol diffusion extracellular to periplasm | Chloramphenicol [extracellular space] <-> Chloramphenicol [periplasm] | several | - | - | -
CHOLATEtex: Cholate diffusion extracellular to periplasm | Cholate [extracellular space] <-> Cholate [periplasm] | several | - | - | -
BIACt1pp: Bile acid transport, cholate, periplasmatic | Cholate [periplasm] + H+ [periplasm] <-> Cholate [cytosol] + H+ [cytosol] | several | - | - | -
CHOLtex: Choline diffusion extracellular to periplasm | Choline [extracellular space] <-> Choline [periplasm] | several | - | - | -
CHLt2rpp: choline transport via proton symport, reversible, periplasmatic | Choline [periplasm] + H+ [periplasm] <-> Choline [cytosol] + H+ [cytosol] | several | - | - | -
CITtex: Citrate diffusion extracellular to periplasm | Citrate [extracellular space] <-> Citrate [periplasm] | several | - | - | -
CITt7pp: Citrate transport via succinate antiport, periplasmatic | Citrate [periplasm] + Succinate [cytosol] <-> Citrate [cytosol] + Succinate [periplasm] | several | - | - | -
SUCCt2_2pp: succinate transport via proton symport (2 H), periplasmatic | 2 H+ [periplasm] + Succinate [periplasm] -> 2 H+ [cytosol] + Succinate [cytosol] | several | - | - | -
SUCCtpp: Succinate transport via diffusion, periplasmatic | Succinate [cytosol] <-> Succinate [periplasm] | several | - | - | -
SUCCt2_3pp: Succintate transport via proton symport (3 H), periplasmatic | 3 H+ [periplasm] + Succinate [periplasm] -> 3 H+ [cytosol] + Succinate [cytosol] | several | - | - | -
SUCCtex: Succinate diffusion extracellular to periplasm | Succinate [extracellular space] <-> Succinate [periplasm] | several | - | - | -
CLCXB_C_GLCtex: Carboxycelecoxib Glucuronide diffusion extracellular to periplasm | Carboxycelecoxib Glucuronide [extracellular space] <-> Carboxycelecoxib Glucuronide [periplasm] | several | - | - | -
CLCXB_C_GLCt2pp: Glucuronate transport in via proton symport Carboxycelecoxib Glucuronide, periplasmatic | Carboxycelecoxib Glucuronide [periplasm] + H+ [periplasm] -> Carboxycelecoxib Glucuronide [cytosol] + H+ [cytosol] | several | - | - | -
CLCXB_Ctepp: beta-glucuronidase reaction product export Carboxycelecoxib, periplasmatic | Carboxycelecoxib [cytosol] -> Carboxycelecoxib [periplasm] | several | - | - | -
CLCXB_Ctex: Carboxycelecoxib diffusion extracellular to periplasm | Carboxycelecoxib [extracellular space] <-> Carboxycelecoxib [periplasm] | several | - | - | -
CLCXB_GLCtex: Celecoxib Glucuronide diffusion extracellular to periplasm | Celecoxib Glucuronide [extracellular space] <-> Celecoxib Glucuronide [periplasm] | several | - | - | -
CLCXB_GLCt2pp: Glucuronate transport in via proton symport Celecoxib Glucuronide, periplasmatic | Celecoxib Glucuronide [periplasm] + H+ [periplasm] -> Celecoxib Glucuronide [cytosol] + H+ [cytosol] | several | - | - | -
CLCXBtepp: beta-glucuronidase reaction product export Celecoxib, periplasmatic | Celecoxib [cytosol] -> Celecoxib [periplasm] | several | - | - | -
CLCXBtex: Celecoxib diffusion extracellular to periplasm | Celecoxib [extracellular space] <-> Celecoxib [periplasm] | several | - | - | -
CLOBI_Ctepp: beta-glucuronidase reaction product export Clopidogrel Carboxylic Acid, periplasmatic | Clopidogrel Carboxylic Acid [cytosol] -> Clopidogrel Carboxylic Acid [periplasm] | several | - | - | -
CLOBI_Ctex: Clopidogrel Carboxylic Acid diffusion extracellular to periplasm | Clopidogrel Carboxylic Acid [extracellular space] <-> Clopidogrel Carboxylic Acid [periplasm] | several | - | - | -
CLOBI_GLCtex: Clopidogrel Acyl-Beta-D-Glucuronide diffusion extracellular to periplasm | Clopidogrel Acyl-Beta-D-Glucuronide [extracellular space] <-> Clopidogrel Acyl-Beta-D-Glucuronide [periplasm] | several | - | - | -
CLOBI_GLCt2pp: Glucuronate transport in via proton symport Clopidogrel Acyl-Beta-D-Glucuronide, periplasmatic | Clopidogrel Acyl-Beta-D-Glucuronide [periplasm] + H+ [periplasm] -> Clopidogrel Acyl-Beta-D-Glucuronide [cytosol] + H+ [cytosol] | several | - | - | -
CLtex: Chloride diffusion extracellular to periplasm | Chloride [extracellular space] <-> Chloride [periplasm] | several | - | - | -
r2137pp: Major Facilitator(MFS) TCDB:2.A.1.14.6, periplasmatic | Chloride [periplasm] <-> Chloride [cytosol] | several | - | - | -
CO2tex: carbon dioxide diffusion extracellular to periplasm | CO2 [extracellular space] <-> CO2 [periplasm] | several | - | - | -
CO2tpp: CO2 Transporter via Diffusion, periplasmatic | CO2 [periplasm] <-> CO2 [cytosol] | several | - | - | -
COBALT2tex: Co2+ diffusion extracellular to periplasm | Co2+ [extracellular space] <-> Co2+ [periplasm] | several | - | - | -
COBALTt5pp: cobalt transport in/out via permease (no H+), periplasmatic | Co2+ [cytosol] <-> Co2+ [periplasm] | several | - | - | -
CRNtex: L-Carnitine diffusion extracellular to periplasm | L-Carnitine [extracellular space] <-> L-Carnitine [periplasm] | several | - | - | -
CRNt7pp: Carnitine/butyrobetaine antiporter, periplasmatic | L-Carnitine [periplasm] + gamma-butyrobetaine [cytosol] <-> L-Carnitine [cytosol] + gamma-butyrobetaine [periplasm] | several | - | - | -
GBBTNtex: gamma-butyrobetaine diffusion extracellular to periplasm | gamma-butyrobetaine [extracellular space] <-> gamma-butyrobetaine [periplasm] | several | - | - | -
CRVSM1tepp: beta-glucuronidase reaction product export cerivastatin-M1, periplasmatic | cerivastatin-M1 [cytosol] -> cerivastatin-M1 [periplasm] | several | - | - | -
CRVSM1tex: cerivastatin-M1 diffusion extracellular to periplasm | cerivastatin-M1 [extracellular space] <-> cerivastatin-M1 [periplasm] | several | - | - | -
CRVSM23tepp: beta-glucuronidase reaction product export cerivastatin-M23, periplasmatic | cerivastatin-M23 [cytosol] -> cerivastatin-M23 [periplasm] | several | - | - | -
CRVSM23tex: cerivastatin-M23 diffusion extracellular to periplasm | cerivastatin-M23 [extracellular space] <-> cerivastatin-M23 [periplasm] | several | - | - | -
CSNtex: cytosine diffusion extracellular to periplasm | cytosine [extracellular space] <-> cytosine [periplasm] | several | - | - | -
CSNt2pp: cytosine transport in via proton symport, periplasmatic | cytosine [periplasm] + H+ [periplasm] -> cytosine [cytosol] + H+ [cytosol] | several | - | - | -